One subsystem of blankName (saracardoso/Metabolic_Models), a genome-scale metabolic model of Homo sapiens: 21 reactions and 45 genes.

- ATP + CoA + propanoate => AMP + PPi + propanoyl-CoA in the cytosol. MAR00153 (EC 6.2.1.17, 6.2.1.1, 3.1.2.2), encoded by ACSS3 or ACSS2 or ACSS1. PMID 11013297, 11013297, 10843999, 11150295, 1924964, 2009071, 7341659. Rhea 20374, 20373; KEGG R00925; MetaNetX MNXR106753, MNXR95222. Closed in the default model.
- AMP + H+ + propanoyl-CoA => CoA + propinol adenylate in the cytosol. MAR04331 (EC 6.2.1.17, 6.2.1.1), encoded by ACSS3 or ACSS2 or ACSS1. PMID 10843999, 1924964, 2009071, 2884217, 7341659. KEGG R00926; MetaNetX MNXR105315, MNXR106754. Closed in the default model.
- H2O + OAA + propanoyl-CoA => 2-methylcitrate + CoA + H+ in the cytosol. MAR08078, no gene assigned. Rhea 57493, 57492; KEGG R00931; MetaNetX MNXR101417.
- 2-oxobutyrate + CoA + NAD+ => CO2 + NADH + propanoyl-CoA in the mitochondria. MAR03800 (EC 1.2.7.2), encoded by BCKDHB and DLD and DBT and BCKDHA. PMID 2649080, 283398, 3718468, 9381974. MetaNetX MNXR102133. Closed in the default model.
- FAD + propanoyl-CoA => acrylyl-CoA + FADH2 in the mitochondria. MAR03212 (EC 1.3.99.3), encoded by ACAD10 or ACADM or ACADS or ACAD8 or ACAD9 or ACADSB or ACAD11. KEGG R00924; MetaNetX MNXR103101. Closed in the default model.
- AMP + PPi + propanoyl-CoA => ATP + CoA + propanoate in the mitochondria. MAR03797 (EC 6.2.1.17), encoded by ACSS3 or ACSS2 or ACSS1. PMID 10843999, 11150295, 1924964, 2009071, 7341659. Rhea 20376, 20373; KEGG R00925; MetaNetX MNXR106753, MNXR95222. Closed in the default model.
- ATP + H+ + propanoate => PPi + propinol adenylate in the mitochondria. MAR04460 (EC 6.2.1.1, 6.2.1.17), encoded by ACSS3 or ACSS2 or ACSS1. PMID 10843999, 1924964, 2009071, 2884217, 7341659. KEGG R01354; MetaNetX MNXR105322, MNXR106947. Closed in the default model.
- 2 propanoyl-CoA <=> CoA + 2-Methyl-3-Oxo-Valeryl Coenzyme A in the mitochondria. Formation of 2-Methyl-3-Oxo-Valeryl Coa (EC 2.3.1.9), encoded by ACAT1.
- H2O + 2-Methyl-3-Oxo-Valeryl Coenzyme A => CoA + H+ + 2-Methyl-3-Oxo-Valerate in the mitochondria. Formation of 2-Methyl-3-Oxo-Valerate, no gene assigned.
- H+ + malonyl-CoA => acetyl-CoA + CO2 in the cytosol. MAR04105 (EC 4.1.1.9), encoded by MLYCD. PMID 101148, 10455107, 15003260, 4180063, 4731972, 5578610, 9869665. Rhea 18782, 18781; KEGG R00233; MetaNetX MNXR101412.
- H+ + malonyl-CoA => acetyl-CoA + CO2 in the mitochondria. MAR04106 (EC 4.1.1.9), encoded by MLYCD. PMID 101148, 10455107, 15003260, 4180063, 4731972, 5578610, 9869665. Rhea 18782, 18781; KEGG R00233; MetaNetX MNXR101412.
- H+ + malonyl-CoA => acetyl-CoA + CO2 in the peroxisome. MAR04107 (EC 4.1.1.9), encoded by MLYCD. PMID 101148, 10455107, 15003260, 4180063, 4731972, 5578610, 9869665. Rhea 18782, 18781; KEGG R00233; MetaNetX MNXR101412.
- ATP + H+ + propanoate => PPi + propinol adenylate in the cytosol. MAR04459 (EC 6.2.1.1, 6.2.1.17), encoded by ACSS3 or ACSS2 or ACSS1. PMID 10843999, 1924964, 2009071, 2884217, 7341659. KEGG R01354; MetaNetX MNXR105322, MNXR106947. Closed in the default model.
- acetoacetate + H+ => acetone + CO2 in the mitochondria. MAR04464 (EC 4.1.1.4), no gene assigned. PMID 4076528, 4624981, 963888. Rhea 19730, 19729; KEGG R01366; MetaNetX MNXR95442. Closed in the default model.
- 3-hydroxypropionyl-CoA + H2O => CoA + H+ + hydracrylate in the mitochondria. MAR04741 (EC 3.1.2.4), encoded by HIBCH. PMID 10989434, 8188708, 8824301. KEGG R03158; MetaNetX MNXR94900.
- hydracrylate + NAD+ => 3-oxopropanoate + H+ + NADH in the mitochondria. MAR04497 (EC 1.1.1.59), encoded by DHCR24. PMID 13672942. KEGG R01608; MetaNetX MNXR94902. Closed in the default model.
- 3-oxopropanoate + CoA + NAD+ => acetyl-CoA + CO2 + NADH in the mitochondria. MAR04282 (EC 1.2.1.18, 1.2.1.27), encoded by ALDH6A1. PMID 10989432, 1527093, 2768248, 4285894. Rhea 22993, 22992; KEGG R00705; MetaNetX MNXR101665.
- 2 H+ + malonyl-CoA + NADPH => H2O + NADP+ + 3-oxopropionyl-CoA in the mitochondria. MAR09803, no gene assigned. KEGG R00744; MetaNetX MNXR102146. Closed in the default model.
- 3-hydroxypropionyl-CoA + NADP+ => H+ + NADPH + 3-oxopropionyl-CoA in the mitochondria. MAR09804 (EC 1.1.1.-), encoded by HSD17B14 or HSD3B7 or DHRS2 or HTATIP2 or RDH10 or MDH1B or RDH12 or CBR4 or CTBP1 or RDH13 or BDH2 or HSD11B1L or SDR9C7 or SDR16C5 or HSD11B2 or SDR42E2 or SDR42E1 or WWOX or AKR1C1 or ADH5 or AKR1B10 or HSD17B11 or AKR1C4 or HSD17B8 or AKR1B15 or RDH14. KEGG R04919; MetaNetX MNXR100685. Closed in the default model.
- ATP + CoA + propanoate => ADP + Pi + propanoyl-CoA in the cytosol. Acetate Coenzyme A Ligase (ADP-Forming) (EC 6.2.1.13), encoded by ACSS2. PMID 10843999. Rhea 29844, 29843; MetaNetX MNXR95221.
- H+ + NADH + 2-Methyl-3-Oxo-Valerate <=> NAD+ + 2-Methyl-3-Hydroxy-Valerate in the cytosol. Formation of 2-Methyl-3-Hydroxy-Valerate, no gene assigned.

Subsystem: Propanoate metabolism